Monoterpenoid biosynthesis in Clostridioides difficile R20291
Subsystem of 645463.57 (emmamglass/PATHGENN), a genome-scale metabolic model of Clostridioides difficile R20291. It holds 4 reactions and 1 gene.
The model file names no subsystems; reactions are grouped by the subsystem or pathway that their identifiers have in BiGG, VMH, KEGG or MetaCyc, so a group may be only a fragment of its pathway.

- Limonene + NADPH + O2 + H+ → (-)-trans-Carveol + H2O + NADP in the cytosol. (-)-Limonene,NADPH:oxygen oxidoreductase (6-hydroxylating) (EC 1.14.13.48), encoded by ag:AAC25032.
- NADP + (-)-trans-Carveol ⇌ Carvol + NADPH + H+ in the cytosol. Carveol Dehydrogenase (EC 1.1.1.243), encoded by ag:AAC25032.
- NADPH + O2 + H+ + Limonene → Perillyl alcohol + H2O + NADP in the cytosol. (-)-Limonene,NADPH:oxygen oxidoreductase (7-hydroxylating) (EC 1.14.13.49), encoded by ag:AAC25032.
- H2O + Geranyldiphosphate ⇌ Fenchyl alcohol + PPi + H+ in the cytosol. Geranyl-Diphosphate Diphosphate-Lyase [Cyclizing, (-)-Endo-Fenchol-Forming] (EC 4.2.3.10), no gene assigned.